One subsystem of AGORA 1.03 Bordetella hinzii OH87 BAL007II, a genome-scale metabolic model of Bordetella hinzii OH87 BAL007II: 8 reactions and 17 genes.

1. Alanyl Aminopeptidase (Cys-Gly), EC 3.4.11.1, 3.4.11.2, 3.4.11.23
   L-cysteinylglycine + H2O -> L-cysteine + Glycine  (cytosol)
   Genes: (g.240068.CDS.53 or g.240068.CDS.3772 or g.240068.CDS.3278) or g.240068.CDS.3583 or g.240068.CDS.4211 or g.240068.CDS.366 or g.240068.CDS.366

2. Gamma-Glutamylcysteine Synthetase, EC 6.3.2.2
   ATP + L-cysteine + L-glutamate(1-) -> ADP + gamma-L-Glutamyl-L-cysteine + H+ + phosphate  (cytosol)
   Genes: g.240068.CDS.2702

3. Glutathione Synthetase, EC 6.3.2.3
   ATP + gamma-L-Glutamyl-L-cysteine + Glycine -> ADP + Reduced glutathione + H+ + phosphate  (cytosol)
   Genes: g.240068.CDS.1337

4. glutathione disulfide reductase
   2 Reduced glutathione + NADP+ <-> Oxidized glutathione + H+ + NADPH  (cytosol)
   Genes: g.240068.CDS.1768

5. 5-Oxoproline Amidohydrolase (ATP-Hydrolysing) (Ir)
   5-oxoprolinate + ATP + 2 H2O -> ADP + L-glutamate(1-) + H+ + phosphate  (cytosol)
   Genes: g.240068.CDS.1341 or (g.240068.CDS.1686 or g.240068.CDS.1851)

6. (5-Glutamyl)-peptide:amino-acid 5-glutamyltransferase
   L-3-Cyanoalanine + L-glutamate(1-) + H+ <-> gamma-Glutamyl-beta-cyanoalanine + H2O  (cytosol)
   Genes: g.240068.CDS.2042 or g.240068.CDS.418 or g.240068.CDS.4422 or g.240068.CDS.3941 or g.240068.CDS.2713

7. (5-Glutamyl)-peptide:amino-acid 5-glutamyltransferase
   L-3-Cyanoalanine + L-glutamate(1-) + 2 H+ -> gamma-Glutamyl-3-aminopropiononitrile + CO2 + H2O  (cytosol)
   Genes: g.240068.CDS.418 or g.240068.CDS.4422 or g.240068.CDS.2042 or g.240068.CDS.2713 or g.240068.CDS.3941

8. Gamma-glutamyltransferase
   L-cysteinylglycine + L-glutamate(1-) -> Reduced glutathione + H2O  (cytosol)
   Genes: g.240068.CDS.2713 or g.240068.CDS.3941 or g.240068.CDS.418 or g.240068.CDS.4422 or g.240068.CDS.2042

Subsystem: Glutathione metabolism